Caprolactam degradation - Vreelandella aquamarina SCSIO 43005
KEGG pathway hmd00930
Organism: Vreelandella aquamarina SCSIO 43005 (Prokaryotes > Bacteria > other Gammaproteobacteria > Vreelandella)
Genes are placed on KEGG's reference pathway by orthology. The organism may not use every step.
Class: Metabolism > Xenobiotics biodegradation and metabolism

Reactions
- Adipyl-CoA => 5-Carboxy-2-pentenoyl-CoA. Adipyl-CoA + FAD <=> 5-Carboxy-2-pentenoyl-CoA + FADH2 (R06943, EC 1.3.99.-). Catalysed by acyl-CoA dehydrogenase: CTT34_08630.
- 5-Carboxy-2-pentenoyl-CoA => (3S)-3-Hydroxyadipyl-CoA. 5-Carboxy-2-pentenoyl-CoA + H2O <=> (3S)-3-Hydroxyadipyl-CoA (R06942, EC 4.2.1.17). Catalysed by 3-hydroxyacyl-CoA dehydrogenase / enoyl-CoA hydratase / 3-hydroxybutyryl-CoA epimerase / enoyl-CoA isomerase: CTT34_06880.
- (3S)-3-Hydroxyadipyl-CoA => 3-Oxoadipyl-CoA. (3S)-3-Hydroxyadipyl-CoA + NAD+ <=> 3-Oxoadipyl-CoA + NADH + H+ (R06941, EC 1.1.1.35). Catalysed by 3-hydroxyacyl-CoA dehydrogenase / enoyl-CoA hydratase / 3-hydroxybutyryl-CoA epimerase / enoyl-CoA isomerase: CTT34_06880.
